One subsystem of HB (cumbof/muODE), a genome-scale metabolic model of an organism or community that the file does not name: 7 reactions and 3 genes.

- Glucose-1-phosphate <=> D-glucose-6-phosphate in the cytosol. alpha-D-Glucose 1-phosphate 1,6-phosphomutase (EC 5.4.2.2), encoded by DS996848_1_50.
- Ribose 1-phosphate <=> ribose-5-phosphate in the cytosol. D-Ribose 1,5-phosphomutase (EC 5.4.2.2), encoded by DS996848_1_50.
- Glucose-1-phosphate + TTP <=> PPi + dTDPglucose in the cytosol. dTTP:alpha-D-glucose-1-phosphate thymidylyltransferase (EC 2.7.7.24), encoded by DS996839_1_23.
- dTDPglucose => H2O + dTDP-4-oxo-6-deoxy-D-glucose in the cytosol. dTDPglucose 4,6-hydro-lyase (EC 4.2.1.46), encoded by DS996839_1_21.
- alpha-D-Hexose 1-phosphate <=> alpha-D-Hexose 6-phosphate in the cytosol. alpha-D-Hexose 1-phosphate 1,6-phosphomutase (EC 5.4.2.2), encoded by DS996848_1_50.
- Glucose-1-phosphate <=> beta-D-Glucose 6-phosphate in the cytosol. alpha-D-glucose 1,6-phosphomutase (EC 5.4.2.2), encoded by DS996848_1_50.
- Ribose 1-phosphate <=> alpha-D-Ribose 5-phosphate in the cytosol. D-Ribose 1,5-phosphomutase (EC 5.4.2.2), encoded by DS996848_1_50.

Genes: DS996848_1_50, DS996839_1_23, DS996839_1_21

Subsystem: dTDP-L-rhamnose biosynthesis